Organism: Homo sapiens
Category: Metabolic

## Summary
A triglyceride (TG, triacylglycerol, TAG, or triacylglyceride) is an ester derived from glycerol and three fatty acids. Triglycerides are the main constituents of body fat in humans and other animals, as well as vegetable fat. They are also present in the blood to enable the bidirectional transference of adipose fat and blood glucose from the liver, and are a major component of human skin oils. (Wikipedia) De novo biosynthesis of triglycerides is also known as the phosphatidic acid pathway, and it is mainly associated with the liver and adipose tissue. All membrane-localized enzymes are coloured dark green in the image. First, dihydroxyacetone phosphate (or glycerone phosphate) from glycolysis is used by the cytosolic enzyme glycerol-3-phosphate dehydrogenase [NAD(+)] to synthesize sn-glycerol 3-phosphate. Second, the mitochondrial outer membrane enzyme glycerol-3-phosphate acyltransferase esterifies an acyl-group to the sn-1 position of sn-glycerol 3-phosphate to form 1-acyl-sn-glycerol 3-phosphate (lysophosphatidic acid or LPA). The next three steps are localized to the endoplasmic reticulum membrane. The enzyme 1-acyl-sn-glycerol-3-phosphate acyltransferase converts LPA into phosphatidic acid (1,2-diacyl-sn-glycerol 3-phosphate) by esterifying an acyl-group to the sn-2 position of the glycerol backbone. Next, magnesium-dependent phosphatidate phosphatase catalyzes the conversion of phosphatidic acid into diacylglycerol. Last, the enzyme diacylglycerol O-acyltransferase synthesizes triacylglycerol from diacylglycerol and a fatty acyl-CoA.

## Reactions and transport
1. NADH + Dihydroxyacetone phosphate + Hydrogen Ion => NAD + Glycerol 3-phosphate; catalysed by Glycerol-3-phosphate dehydrogenase [NAD(+)], cytoplasmic (GPD1)
2. Glycerol 3-phosphate + Adrenoyl-CoA => Coenzyme A + LPA(22:4(7Z,10Z,13Z,16Z)/0:0); catalysed by Glycerol-3-phosphate acyltransferase 1, mitochondrial (GPAM)
3. Eicosapentaenoyl-CoA + LPA(22:4(7Z,10Z,13Z,16Z)/0:0) => Coenzyme A + PA(22:4(7Z,10Z,13Z,16Z)/20:5(5Z,8Z,11Z,14Z,17Z)); catalysed by 1-acyl-sn-glycerol-3-phosphate acyltransferase alpha (AGPAT1)
4. Water + PA(22:4(7Z,10Z,13Z,16Z)/20:5(5Z,8Z,11Z,14Z,17Z)) => Phosphate + DG(22:4(7Z,10Z,13Z,16Z)/20:5(5Z,8Z,11Z,14Z,17Z)/0:0); catalysed by Phosphatidate phosphatase LPIN1 (LPIN1)
5. Clupanodonoyl-CoA + DG(22:4(7Z,10Z,13Z,16Z)/20:5(5Z,8Z,11Z,14Z,17Z)/0:0) => Coenzyme A + TG(22:4(7Z,10Z,13Z,16Z)/20:5(5Z,8Z,11Z,14Z,17Z)/22:5(7Z,10Z,13Z,16Z,19Z)); catalysed by Diacylglycerol O-acyltransferase 1 (DGAT1)

## Linked pathways
Glycolysis via Dihydroxyacetone phosphate

## Proteins
Glycerol-3-phosphate acyltransferase 1, mitochondrial (GPAM, Q9HCL2); Glycerol-3-phosphate dehydrogenase [NAD(+)], cytoplasmic (GPD1, P21695); 1-acyl-sn-glycerol-3-phosphate acyltransferase alpha (AGPAT1, Q99943); Diacylglycerol O-acyltransferase 1 (DGAT1, O75907); Phosphatidate phosphatase LPIN1 (LPIN1, Q14693)

## Metabolites
Adrenoyl-CoA; Clupanodonoyl-CoA; Coenzyme A; DG(22:4(7Z,10Z,13Z,16Z)/20:5(5Z,8Z,11Z,14Z,17Z)/0:0); Dihydroxyacetone phosphate; Eicosapentaenoyl-CoA; Glycerol 3-phosphate; Hydrogen Ion; LPA(22:4(7Z,10Z,13Z,16Z)/0:0); NAD; NADH; PA(22:4(7Z,10Z,13Z,16Z)/20:5(5Z,8Z,11Z,14Z,17Z)); Phosphate; TG(22:4(7Z,10Z,13Z,16Z)/20:5(5Z,8Z,11Z,14Z,17Z)/22:5(7Z,10Z,13Z,16Z,19Z)); Water

## References
PMID 18238778, PMID 21873652, PMID 16214399, PMID 8944226, PMID 24549054, PMID 7772607, PMID 14702039, PMID 17974005

Pathway: De Novo Triacylglycerol Biosynthesis TG(22:4(7Z,10Z,13Z,16Z)/20:5(5Z,8Z,11Z,14Z,17Z)/22:5(7Z,10Z,13Z,16Z,19Z)) (SMP0025418, PW026293)